AGORA2 Escherichia coli 96 0107: genome-scale metabolic model of Escherichia coli 96 0107 (version 2.01)
AGORA2 reconstructs the metabolism of human-associated microbes: drafts from KBase/ModelSEED refined with the DEMETER pipeline (Heinken et al. 2023, PMID 36658342).

The model has 3585 reactions, 3131 metabolites and 1387 genes. Metabolites by compartment: cytosol 2021, extracellular space 555, periplasm 555.

Subsystems (reactions, genes):
- Transport, periplasmatic: 1140, 0
- Exchange/demand reaction: 575, 117
- Glycerophospholipid metabolism: 205, 77
- Drug metabolism: 184, 5
- Fatty acid synthesis: 132, 13
- Nucleotide interconversion: 86, 72
- Arginine and proline metabolism: 45, 74
- Reactions with no subsystem: 41, 22
- Cell wall biosynthesis: 39, 37
- Glycolysis/gluconeogenesis: 38, 63
- Xenobiotics metabolism: 37, 40
- Pyruvate metabolism: 35, 68
- Phenylalanine metabolism: 33, 36
- Fructose and mannose metabolism: 33, 58
- Valine, leucine, and isoleucine metabolism: 32, 35
- Methionine and cysteine metabolism: 30, 42
- Lipopolysaccharide biosynthesis: 30, 33
- Folate metabolism: 29, 32
- Ubiquinone and other terpenoid-quinone biosynthesis: 28, 18
- Pentose phosphate pathway: 27, 36
- Pentose and glucuronate interconversions: 27, 44
- Starch and sucrose metabolism: 27, 28
- Citric acid cycle: 24, 35
- Flavonoid, isoflavonoid, and polyphenol metabolism: 24, 21
- Pyrimidine synthesis: 23, 22
- Lysine metabolism: 21, 23
- Fatty acid oxidation: 21, 21
- Vitamin B12 metabolism: 21, 16
- Glycine, serine, alanine, and threonine metabolism: 21, 32
- NAD metabolism: 20, 26
- Terpenoid backbone biosynthesis: 20, 17
- Biotin metabolism: 19, 13
- Propanoate metabolism: 18, 32
- Tryptophan metabolism: 18, 25
- Aminosugar metabolism: 18, 29
- Peptide metabolism: 18, 11
- Purine catabolism: 17, 25
- Histidine metabolism: 17, 21
- Pyrimidine catabolism: 16, 18
- Glyoxylate and dicarboxylate metabolism: 16, 34
- Miscellaneous: 16, 31
- Vitamin B6 metabolism: 15, 20
- Vitamin B2 metabolism: 15, 20
- Thiamine metabolism: 15, 22
- Galactose metabolism: 15, 20
- Alanine and aspartate metabolism: 14, 20
- CoA synthesis: 13, 12
- Purine synthesis: 13, 13
- Sphingolipid metabolism: 13, 7
- Glutathione metabolism: 12, 24
- Glutamate metabolism: 12, 23
- Sulfur metabolism: 12, 21
- Inositol phosphate metabolism: 11, 10
- Tyrosine metabolism: 9, 15
- Urea cycle: 9, 19
- Heme synthesis: 9, 11
- Ascorbate and aldarate metabolism: 8, 13
- Butanoate metabolism: 8, 7
- Beta-alanine metabolism: 8, 18
- N-glycan degradation: 8, 8
- Nitrogen metabolism: 7, 6
- Bile acid metabolism: 6, 2
- Plant polysaccharide degradation: 6, 5
- Nucleotide sugar metabolism: 6, 10
- Others: 6, 8
- Methane metabolism: 5, 6
- Cholesterol metabolism: 5, 7
- O-glycan degradation: 5, 3
- Naphthalene degradation: 5, 3
- Unassigned: 5, 8
- Aminobenzoate degradation: 4, 7
- Nucleotide salvage pathway: 4, 6
- Phenylpropanoid biosynthesis: 4, 2
- Squalene and cholesterol synthesis: 4, 7
- Geraniol degradation: 4, 8
- Vitamin A metabolism: 4, 9
- Fluorobenzoate degradation: 3, 1
- Benzoate degradation: 3, 2
- Tetrahydrobiopterin metabolism: 3, 2
- Primary amine metabolism: 3, 4
- Fatty acid biosynthesis: 3, 2
- Taurine and hypotaurine metabolism: 3, 7
- ROS detoxification: 3, 13
- Polycyclic aromatic hydrocarbon degradation: 2, 1
- Zeatin biosynthesis: 2, 2
- Toluene degradation: 2, 3
- Atrazine degradation: 2, 2
- Oxidative phosphorylation: 2, 3
- Steroid metabolism: 2, 4
- Biosynthesis of siderophore group nonribosomal peptides: 2, 3
- Polyketide sugar unit biosynthesis: 2, 2
- Diterpenoid biosynthesis: 2, 1
- tRNA Charging: 2, 3
- Bile acid synthesis: 2, 7
- Histone phosphorylation: 2, 5
- Limonene and pinene degradation: 2, 2
- CoA catabolism: 2, 3
- Isoquinoline alkaloid biosynthesis: 2, 3
- Selenoamino acid metabolism: 2, 4
- Carbon fixation pathways in prokaryotes: 1, 4
- Glycine, serine and threonine metabolism: 1, 1
- Transport, extracellular: 1, 0
- C5-branched dibasic acid metabolism: 1, 2
- Nicotine degradation: 1, 1
- Heparan sulfate degradation: 1, 2
- Glycosphingolipid metabolism: 1, 1
- Arachidonic acid metabolism: 1, 2
- D-Arginine and D-ornithine metabolism: 1, 2
- Cyanoamino acid metabolism: 1, 2
- Lipoate metabolism: 1, 1
- Carbon fixation in photosynthetic organisms: 1, 1